bin52_SPAdes_re-assembly_contigs.fa_assembly.RAST.mdl (vicru93/Community-scale-metabolic-modelling-in-AD): Pyrimidine metabolism
Organism: an organism or community that the file does not name
52 reactions and 56 genes.
The model file names no subsystems; reactions are grouped by the subsystem or pathway that their identifiers have in BiGG, VMH, KEGG or MetaCyc, so a group may be only a fragment of its pathway.

reaction | equation | compartment | EC | gene rule | PMID
rxn00364_c0: ATP:CMP phosphotransferase | ATP + CMP + H+ <=> ADP + CDP | cytosol | 2.7.4.25, 2.7.4.14 | bin52_SPAdes_re-assembly_contigs.fa_assembly.RAST.CDS.753 and bin52_SPAdes_re-assembly_contigs.fa_assembly.RAST.CDS.753_mRNA | -
rxn06076_c0: 2'-Deoxycytidine diphosphate:oxidized-thioredoxin 2'-oxidoreductase | CDP + trdrd => H2O + dCDP + trdox | cytosol | 1.17.4.1 | - | -
rxn01219_c0: ATP:dCMP phosphotransferase | ATP + H+ + dCMP <=> ADP + dCDP | cytosol | 2.7.4.25, 2.7.4.14 | bin52_SPAdes_re-assembly_contigs.fa_assembly.RAST.CDS.753 and bin52_SPAdes_re-assembly_contigs.fa_assembly.RAST.CDS.753_mRNA | -
rxn01705_c0: dCTP:cytidine 5'-phosphotransferase | dCTP + Cytidine <=> CMP + H+ + dCDP | cytosol | 2.7.1.48 | bin52_SPAdes_re-assembly_contigs.fa_assembly.RAST.CDS.1403 and bin52_SPAdes_re-assembly_contigs.fa_assembly.RAST.CDS.1403_mRNA | -
rxn01674_c0: dCTP:uridine 5'-phosphotransferase | Uridine + dCTP <=> H+ + UMP + dCDP | cytosol | 2.7.1.48 | bin52_SPAdes_re-assembly_contigs.fa_assembly.RAST.CDS.1403 and bin52_SPAdes_re-assembly_contigs.fa_assembly.RAST.CDS.1403_mRNA | -
rxn01129_c0: dATP:uridine 5'-phosphotransferase | dATP + Uridine <=> H+ + UMP + dADP | cytosol | 2.7.1.48 | bin52_SPAdes_re-assembly_contigs.fa_assembly.RAST.CDS.1403 and bin52_SPAdes_re-assembly_contigs.fa_assembly.RAST.CDS.1403_mRNA | -
rxn00708_c0: Uridine 5'-monophosphate phosphohydrolase | H2O + UMP => Phosphate + Uridine | cytosol | 3.1.3.5 | bin52_SPAdes_re-assembly_contigs.fa_assembly.RAST.CDS.1370_mRNA and bin52_SPAdes_re-assembly_contigs.fa_assembly.RAST.CDS.1294_mRNA and bin52_SPAdes_re-assembly_contigs.fa_assembly.RAST.CDS.1370 and bin52_SPAdes_re-assembly_contigs.fa_assembly.RAST.CDS.1294 | -
rxn01516_c0: dTTP:uridine 5'-phosphotransferase | Uridine + TTP => H+ + UMP + dTDP | cytosol | 2.7.1.48 | bin52_SPAdes_re-assembly_contigs.fa_assembly.RAST.CDS.1403 and bin52_SPAdes_re-assembly_contigs.fa_assembly.RAST.CDS.1403_mRNA | -
rxn01370_c0: dGTP:uridine 5'-phosphotransferase | dGTP + Uridine <=> H+ + UMP + dGDP | cytosol | 2.7.1.48 | bin52_SPAdes_re-assembly_contigs.fa_assembly.RAST.CDS.1403 and bin52_SPAdes_re-assembly_contigs.fa_assembly.RAST.CDS.1403_mRNA | -
rxn00119_c0: ATP:UMP phosphotransferase | ATP + H+ + UMP <=> ADP + UDP | cytosol | 2.7.4.22, 2.7.4.14, 2.7.4.4 | bin52_SPAdes_re-assembly_contigs.fa_assembly.RAST.CDS.413 | -
rxn01679_c0: dUTP:uridine 5'-phosphotransferase | Uridine + dUTP <=> H+ + UMP + dUDP | cytosol | 2.7.1.48 | bin52_SPAdes_re-assembly_contigs.fa_assembly.RAST.CDS.1403 and bin52_SPAdes_re-assembly_contigs.fa_assembly.RAST.CDS.1403_mRNA | -
rxn00715_c0: ITP:uridine 5'-phosphotransferase | ITP + Uridine <=> H+ + IDP + UMP | cytosol | 2.7.1.48 | bin52_SPAdes_re-assembly_contigs.fa_assembly.RAST.CDS.1403 and bin52_SPAdes_re-assembly_contigs.fa_assembly.RAST.CDS.1403_mRNA | -
rxn00707_c0: ITP:cytidine 5'-phosphotransferase | ITP + Cytidine <=> CMP + H+ + IDP | cytosol | 2.7.1.48 | bin52_SPAdes_re-assembly_contigs.fa_assembly.RAST.CDS.1403 and bin52_SPAdes_re-assembly_contigs.fa_assembly.RAST.CDS.1403_mRNA | -
rxn01706_c0: dUTP:cytidine 5'-phosphotransferase | dUTP + Cytidine <=> CMP + H+ + dUDP | cytosol | 2.7.1.48 | bin52_SPAdes_re-assembly_contigs.fa_assembly.RAST.CDS.1403 and bin52_SPAdes_re-assembly_contigs.fa_assembly.RAST.CDS.1403_mRNA | -
rxn01517_c0: ATP:dUMP phosphotransferase | ATP + H+ + dUMP <=> ADP + dUDP | cytosol | 2.7.4.9, 2.7.4.4 | bin52_SPAdes_re-assembly_contigs.fa_assembly.RAST.CDS.978 and bin52_SPAdes_re-assembly_contigs.fa_assembly.RAST.CDS.978_mRNA | -
rxn01510_c0: dGTP:cytidine 5'-phosphotransferase | dGTP + Cytidine <=> CMP + H+ + dGDP | cytosol | 2.7.1.48 | bin52_SPAdes_re-assembly_contigs.fa_assembly.RAST.CDS.1403 and bin52_SPAdes_re-assembly_contigs.fa_assembly.RAST.CDS.1403_mRNA | -
rxn01513_c0: ATP:dTMP phosphotransferase | ATP + H+ + dTMP <=> ADP + dTDP | cytosol | 2.7.4.9, 2.7.4.12, 2.7.4.13 | bin52_SPAdes_re-assembly_contigs.fa_assembly.RAST.CDS.978 and bin52_SPAdes_re-assembly_contigs.fa_assembly.RAST.CDS.978_mRNA | -
rxn01512_c0: ATP:dTDP phosphotransferase | ATP + dTDP => ADP + TTP | cytosol | 2.7.4.6 | - | -
rxn01515_c0: dTTP:cytidine 5'-phosphotransferase | TTP + Cytidine => CMP + H+ + dTDP | cytosol | 2.7.1.48 | bin52_SPAdes_re-assembly_contigs.fa_assembly.RAST.CDS.1403 and bin52_SPAdes_re-assembly_contigs.fa_assembly.RAST.CDS.1403_mRNA | -
rxn00712_c0: UTP:uridine 5'-phosphotransferase | UTP + Uridine => UDP + H+ + UMP | cytosol | 2.7.1.48 | bin52_SPAdes_re-assembly_contigs.fa_assembly.RAST.CDS.1403 and bin52_SPAdes_re-assembly_contigs.fa_assembly.RAST.CDS.1403_mRNA | -
rxn00797_c0: Uridine ribohydrolase | H2O + Uridine <=> Uracil + D-Ribose | cytosol | 3.2.2.8, 3.2.2.3 | bin52_SPAdes_re-assembly_contigs.fa_assembly.RAST.CDS.183 and bin52_SPAdes_re-assembly_contigs.fa_assembly.RAST.CDS.183_mRNA | -
rxn00776_c0: uracil hydro-lyase (adding D-ribose 5-phosphate;pseudouridine-5'-phosphate-forming) | Uracil + ribose-5-phosphate => H2O + Pseudouridine 5'-phosphate | cytosol | 3.2.-.-, 4.2.1.70 | bin52_SPAdes_re-assembly_contigs.fa_assembly.RAST.CDS.687 and bin52_SPAdes_re-assembly_contigs.fa_assembly.RAST.CDS.687_mRNA | -
rxn00711_c0: UMP:diphosphate phospho-alpha-D-ribosyltransferase | Uracil + PRPP => PPi + H+ + UMP | cytosol | 2.4.2.9 | bin52_SPAdes_re-assembly_contigs.fa_assembly.RAST.CDS.1492 and bin52_SPAdes_re-assembly_contigs.fa_assembly.RAST.CDS.1492_mRNA and bin52_SPAdes_re-assembly_contigs.fa_assembly.RAST.CDS.1736 and bin52_SPAdes_re-assembly_contigs.fa_assembly.RAST.CDS.1736_mRNA | -
rxn01799_c0: deoxyuridine:orthophosphate 2-deoxy-D-ribosyltransferase | Phosphate + Deoxyuridine <=> Uracil + deoxyribose-1-phosphate | cytosol | 2.4.2.3, 2.4.2.1, 2.4.2.4, 2.4.2.23 | bin52_SPAdes_re-assembly_contigs.fa_assembly.RAST.CDS.1261_mRNA and bin52_SPAdes_re-assembly_contigs.fa_assembly.RAST.CDS.1158 and bin52_SPAdes_re-assembly_contigs.fa_assembly.RAST.CDS.1158_mRNA and bin52_SPAdes_re-assembly_contigs.fa_assembly.RAST.CDS.1261 | -
rxn01541_c0: Cytidine ribohydrolase | H2O + Cytidine <=> D-Ribose + Cytosine | cytosol | 3.2.2.8, 3.2.2.3 | bin52_SPAdes_re-assembly_contigs.fa_assembly.RAST.CDS.183 and bin52_SPAdes_re-assembly_contigs.fa_assembly.RAST.CDS.183_mRNA | -
rxn00713_c0: GTP:uridine 5'-phosphotransferase | GTP + Uridine => GDP + H+ + UMP | cytosol | 2.7.1.48 | bin52_SPAdes_re-assembly_contigs.fa_assembly.RAST.CDS.1403 and bin52_SPAdes_re-assembly_contigs.fa_assembly.RAST.CDS.1403_mRNA | -
rxn00709_c0: ATP:uridine 5'-phosphotransferase | ATP + Uridine => ADP + H+ + UMP | cytosol | 2.7.1.48 | bin52_SPAdes_re-assembly_contigs.fa_assembly.RAST.CDS.1403 and bin52_SPAdes_re-assembly_contigs.fa_assembly.RAST.CDS.1403_mRNA | -
rxn01128_c0: dATP:cytidine 5'-phosphotransferase | dATP + Cytidine <=> CMP + H+ + dADP | cytosol | 2.7.1.48 | bin52_SPAdes_re-assembly_contigs.fa_assembly.RAST.CDS.1403 and bin52_SPAdes_re-assembly_contigs.fa_assembly.RAST.CDS.1403_mRNA | -
rxn05289_c0: NADPH:oxidized-thioredoxin oxidoreductase | NADPH + H+ + trdox <=> NADP + trdrd | cytosol | 1.8.1.9, 1.6.4.5 | bin52_SPAdes_re-assembly_contigs.fa_assembly.RAST.CDS.1752 and bin52_SPAdes_re-assembly_contigs.fa_assembly.RAST.CDS.405 and bin52_SPAdes_re-assembly_contigs.fa_assembly.RAST.CDS.405_mRNA and bin52_SPAdes_re-assembly_contigs.fa_assembly.RAST.CDS.1752_mRNA | -
rxn00409_c0: ATP:CDP phosphotransferase | ATP + CDP => ADP + CTP | cytosol | 2.7.4.6 | - | -
rxn00367_c0: CTP diphosphohydrolase (diphosphate-forming) | H2O + CTP => PPi + CMP + 2 H+ | cytosol | 3.6.1.8, 3.6.1.65, 3.6.1.- | bin52_SPAdes_re-assembly_contigs.fa_assembly.RAST.CDS.818 and bin52_SPAdes_re-assembly_contigs.fa_assembly.RAST.CDS.818_mRNA | -
rxn01218_c0: 2'-Deoxycytidine 5'-monophosphate phosphohydrolase | H2O + dCMP => Phosphate + Deoxycytidine | cytosol | 3.1.3.-, 3.1.3.5 | bin52_SPAdes_re-assembly_contigs.fa_assembly.RAST.CDS.1370_mRNA and bin52_SPAdes_re-assembly_contigs.fa_assembly.RAST.CDS.1294_mRNA and bin52_SPAdes_re-assembly_contigs.fa_assembly.RAST.CDS.1370 and bin52_SPAdes_re-assembly_contigs.fa_assembly.RAST.CDS.1294 | -
rxn01217_c0: dCMP aminohydrolase | H2O + H+ + dCMP => NH3 + dUMP | cytosol | 3.5.4.12 | bin52_SPAdes_re-assembly_contigs.fa_assembly.RAST.CDS.505_mRNA and bin52_SPAdes_re-assembly_contigs.fa_assembly.RAST.CDS.505 | -
rxn01521_c0: 2'-Deoxyuridine 5'-monophosphate phosphohydrolase | H2O + dUMP => Phosphate + Deoxyuridine | cytosol | 3.1.3.5 | bin52_SPAdes_re-assembly_contigs.fa_assembly.RAST.CDS.1370_mRNA and bin52_SPAdes_re-assembly_contigs.fa_assembly.RAST.CDS.1294_mRNA and bin52_SPAdes_re-assembly_contigs.fa_assembly.RAST.CDS.1370 and bin52_SPAdes_re-assembly_contigs.fa_assembly.RAST.CDS.1294 | -
rxn01520_c0: 5,10-Methylenetetrahydrofolate:dUMP C-methyltransferase | 5-10-Methylenetetrahydrofolate + dUMP => dTMP + Dihydrofolate | cytosol | 2.1.1.45 | bin52_SPAdes_re-assembly_contigs.fa_assembly.RAST.CDS.526 and bin52_SPAdes_re-assembly_contigs.fa_assembly.RAST.CDS.526_mRNA | -
rxn01145_c0: Thymidylate 5'-phosphohydrolase | H2O + dTMP => Phosphate + Thymidine | cytosol | 3.1.3.5, 3.1.3.35 | bin52_SPAdes_re-assembly_contigs.fa_assembly.RAST.CDS.1370_mRNA and bin52_SPAdes_re-assembly_contigs.fa_assembly.RAST.CDS.1294_mRNA and bin52_SPAdes_re-assembly_contigs.fa_assembly.RAST.CDS.1370 and bin52_SPAdes_re-assembly_contigs.fa_assembly.RAST.CDS.1294 | -
rxn01465_c0: (S)-Dihydroorotate amidohydrolase | H2O + S-Dihydroorotate <=> H+ + N-Carbamoyl-L-aspartate | cytosol | 3.5.2.3 | bin52_SPAdes_re-assembly_contigs.fa_assembly.RAST.CDS.1695 and bin52_SPAdes_re-assembly_contigs.fa_assembly.RAST.CDS.894 and bin52_SPAdes_re-assembly_contigs.fa_assembly.RAST.CDS.894_mRNA and bin52_SPAdes_re-assembly_contigs.fa_assembly.RAST.CDS.1695_mRNA | -
rxn00363_c0: Cytidine-5'-monophosphate phosphohydrolase | H2O + CMP => Phosphate + Cytidine | cytosol | 3.1.3.5, 3.1.3.91 | bin52_SPAdes_re-assembly_contigs.fa_assembly.RAST.CDS.1370_mRNA and bin52_SPAdes_re-assembly_contigs.fa_assembly.RAST.CDS.1294_mRNA and bin52_SPAdes_re-assembly_contigs.fa_assembly.RAST.CDS.1370 and bin52_SPAdes_re-assembly_contigs.fa_assembly.RAST.CDS.1294 | -
rxn00369_c0: GTP:cytidine 5'-phosphotransferase | GTP + Cytidine => GDP + CMP + H+ | cytosol | 2.7.1.-, 2.7.1.48 | bin52_SPAdes_re-assembly_contigs.fa_assembly.RAST.CDS.1403 and bin52_SPAdes_re-assembly_contigs.fa_assembly.RAST.CDS.1403_mRNA | -
rxn00365_c0: ATP:cytidine 5'-phosphotransferase | ATP + Cytidine => ADP + CMP + H+ | cytosol | 2.7.1.-, 2.7.1.48, 2.7.1.213 | bin52_SPAdes_re-assembly_contigs.fa_assembly.RAST.CDS.1403 and bin52_SPAdes_re-assembly_contigs.fa_assembly.RAST.CDS.1403_mRNA | -
rxn00368_c0: UTP:cytidine 5'-phosphotransferase | UTP + Cytidine => UDP + CMP + H+ | cytosol | 2.7.1.48 | bin52_SPAdes_re-assembly_contigs.fa_assembly.RAST.CDS.1403 and bin52_SPAdes_re-assembly_contigs.fa_assembly.RAST.CDS.1403_mRNA | -
rxn01018_c0: Carbamoyl-phosphate:L-aspartate carbamoyltransferase | L-Aspartate + Carbamoylphosphate => Phosphate + H+ + N-Carbamoyl-L-aspartate | cytosol | 2.1.3.2 | bin52_SPAdes_re-assembly_contigs.fa_assembly.RAST.CDS.1735_mRNA and bin52_SPAdes_re-assembly_contigs.fa_assembly.RAST.CDS.1696_mRNA and bin52_SPAdes_re-assembly_contigs.fa_assembly.RAST.CDS.1696 and bin52_SPAdes_re-assembly_contigs.fa_assembly.RAST.CDS.1735 | -
rxn00714_c0: P1,P4-bis(5'-uridyl)-tetraphosphate uridylohydrolase | H2O + UppppU => UTP + H+ + UMP | cytosol | 3.6.1.17 | bin52_SPAdes_re-assembly_contigs.fa_assembly.RAST.CDS.830 and bin52_SPAdes_re-assembly_contigs.fa_assembly.RAST.CDS.830_mRNA | -
rxn00463_c0: Uridine triphosphate pyrophosphohydrolase | H2O + UTP => PPi + 2 H+ + UMP | cytosol | 3.6.1.8, 3.6.1.19 | bin52_SPAdes_re-assembly_contigs.fa_assembly.RAST.CDS.818 and bin52_SPAdes_re-assembly_contigs.fa_assembly.RAST.CDS.818_mRNA | -
rxn00412_c0: UTP:L-glutamine amido-ligase (ADP-forming) | H2O + ATP + L-Glutamine + UTP => ADP + Phosphate + L-Glutamate + CTP + 2 H+ | cytosol | 6.3.4.2 | bin52_SPAdes_re-assembly_contigs.fa_assembly.RAST.CDS.700_mRNA and bin52_SPAdes_re-assembly_contigs.fa_assembly.RAST.CDS.1001 and bin52_SPAdes_re-assembly_contigs.fa_assembly.RAST.CDS.1774 and bin52_SPAdes_re-assembly_contigs.fa_assembly.RAST.CDS.1774_mRNA and bin52_SPAdes_re-assembly_contigs.fa_assembly.RAST.CDS.700 and bin52_SPAdes_re-assembly_contigs.fa_assembly.RAST.CDS.1001_mRNA | -
rxn00410_c0: UTP:ammonia ligase(ADP-forming) | ATP + NH3 + UTP => ADP + Phosphate + CTP + 2 H+ | cytosol | 6.3.4.2 | bin52_SPAdes_re-assembly_contigs.fa_assembly.RAST.CDS.700_mRNA and bin52_SPAdes_re-assembly_contigs.fa_assembly.RAST.CDS.1001 and bin52_SPAdes_re-assembly_contigs.fa_assembly.RAST.CDS.1774 and bin52_SPAdes_re-assembly_contigs.fa_assembly.RAST.CDS.1774_mRNA and bin52_SPAdes_re-assembly_contigs.fa_assembly.RAST.CDS.700 and bin52_SPAdes_re-assembly_contigs.fa_assembly.RAST.CDS.1001_mRNA | -
rxn01361_c0: (S)-dihydroorotate:NAD+ oxidoreductase | NAD + S-Dihydroorotate <=> NADH + H+ + Orotate | cytosol | 1.3.3.2, 1.3.1.14 | (bin52_SPAdes_re-assembly_contigs.fa_assembly.RAST.CDS.892 and bin52_SPAdes_re-assembly_contigs.fa_assembly.RAST.CDS.892_mRNA) or (bin52_SPAdes_re-assembly_contigs.fa_assembly.RAST.CDS.891_mRNA and bin52_SPAdes_re-assembly_contigs.fa_assembly.RAST.CDS.891) | -
rxn01362_c0: Orotidine-5'-phosphate:diphosphate phospho-alpha-D-ribosyl-transferase | PRPP + Orotate => PPi + H+ + Orotidylic acid | cytosol | 2.4.2.10 | - | -
rxn00710_c0: orotidine-5'-phosphate carboxy-lyase (UMP-forming) | H+ + Orotidylic acid => CO2 + UMP | cytosol | 4.1.1.23 | bin52_SPAdes_re-assembly_contigs.fa_assembly.RAST.CDS.893 and bin52_SPAdes_re-assembly_contigs.fa_assembly.RAST.CDS.893_mRNA | -
rxn01626_c0: 5,6-Dihydrouracil amidohydrolase | H2O + Hydrouracil => H+ + 3-Ureidopropanoate | cytosol | 3.5.2.2 | bin52_SPAdes_re-assembly_contigs.fa_assembly.RAST.CDS.861 | -
rxn02190_c0: 5,6-Dihydrothymine amidohydrolase | H2O + Dihydrothymine => H+ + 3-Ureidoisobutyrate | cytosol | 3.5.2.2 | bin52_SPAdes_re-assembly_contigs.fa_assembly.RAST.CDS.861 | -
rxn00117_c0: ATP:UDP phosphotransferase | ATP + UDP => ADP + UTP | cytosol | 2.7.4.6 | - | -